# Nicotinate and nicotinamide metabolism - Aquimarina sp. AD10
KEGG pathway aqd00760
Organism: Aquimarina sp. AD10 (Prokaryotes > Bacteria > Bacteroidota > Aquimarina)
The steps and any description are KEGG's general ones. This genome's genes are matched to them by orthology.
Only part of this genome's gene assignments is listed here.
Class: Metabolism > Metabolism of cofactors and vitamins

Reactions:
- Quinolinate => Nicotinate D-ribonucleotide. Nicotinate D-ribonucleotide + Diphosphate + CO2 <=> Quinolinate + 5-Phospho-alpha-D-ribose 1-diphosphate (R03348, EC 2.4.2.19). Catalysed by nicotinate-nucleotide pyrophosphorylase (carboxylating): nadC (D1816_06550).
- Deamino-NAD+ => NAD+. ATP + Deamino-NAD+ + Ammonia <=> AMP + Diphosphate + NAD+ (R00189, EC 6.3.1.5). Catalysed by NAD+ synthase: nadE (D1816_11595).
- Nicotinate D-ribonucleotide => Nicotinate D-ribonucleoside. Nicotinate D-ribonucleotide + H2O <=> Nicotinate D-ribonucleoside + Orthophosphate (R03346, EC 3.1.3.5). Catalysed by 5'-nucleotidase: D1816_00960; 5'-nucleotidase: D1816_20325; 5'/3'-nucleotidase: surE (D1816_13385).
- Nicotinamide D-ribonucleotide => Nicotinamide-beta-riboside. Nicotinamide D-ribonucleotide + H2O <=> Nicotinamide-beta-riboside + Orthophosphate (R02323, EC 3.1.3.5). Catalysed by 5'-nucleotidase: D1816_00960; 5'-nucleotidase: D1816_20325; 5'/3'-nucleotidase: surE.
